One subsystem of EMBL GEMs Ruminococcus gnavus AGR2154, a genome-scale metabolic model of Ruminococcus gnavus AGR2154: 78 reactions and 70 genes.
The model file names no subsystems; reactions are grouped by the subsystem or pathway that their identifiers have in BiGG, VMH, KEGG or MetaCyc, so a group may be only a fragment of its pathway.

1. 2  hydroxymethyl phenol transport inout via proton symport
   H+ [extracellular space] + 2 Hydroxymethyl phenol [extracellular space] ⇌ H+ [cytosol] + 2 Hydroxymethyl phenol [cytosol]

2. 2 Phosphoglycolate transport inout via proton symport
   H+ [extracellular space] + 2-Phosphoglycolate [extracellular space] ⇌ 2-Phosphoglycolate [cytosol] + H+ [cytosol]

3. 5 Methylthio D ribose transport inout via proton symport
   5-Methylthio-D-ribose [extracellular space] + H+ [extracellular space] ⇌ 5-Methylthio-D-ribose [cytosol] + H+ [cytosol]

4. 4 aminobenzoate extracellular to cytosol
   4-Aminobenzoate [extracellular space] ⇌ 4-Aminobenzoate [cytosol]

5. N-Acetyl-D-glucosamine transport via PEP:Pyr PTS
   Phosphoenolpyruvate [cytosol] + N-Acetyl-D-glucosamine [extracellular space] → N-Acetyl-D-glucosamine 6-phosphate [cytosol] + Pyruvate [cytosol]
   Genes: WP_004844031.1 or (WP_004840395.1 and WP_004844031.1 and WP_024852549.1)

6. L-arabinose transport via ABC system, EC 3.6.3.17
   ATP [cytosol] + H2O [cytosol] + L-Arabinose [extracellular space] → ADP [cytosol] + L-Arabinose [cytosol] + H+ [cytosol] + Phosphate [cytosol]
   Genes: WP_024852667.1 and WP_024852668.1 and WP_024853673.1

7. L-arabinose transport via proton symport
   L-Arabinose [extracellular space] + H+ [extracellular space] ⇌ L-Arabinose [cytosol] + H+ [cytosol]
   Genes: WP_024853690.1

8. Arbutin transport via PEPPyr PTS
   Phosphoenolpyruvate [cytosol] + Arbutin [extracellular space] → Arbutin 6-phosphate [cytosol] + Pyruvate [cytosol]
   Genes: WP_004840395.1 and WP_024852549.1 and WP_024854172.1

9. L aspartate reversible transport via proton symport
   L-Aspartate [extracellular space] + H+ [extracellular space] ⇌ L-Aspartate [cytosol] + H+ [cytosol]
   Genes: WP_024853575.1

10. Calcium efflux  via ABC system, EC 3.6.3, 3.6.3.8
   ATP [cytosol] + Calcium [cytosol] + H2O [cytosol] → ADP [cytosol] + H+ [cytosol] + Phosphate [cytosol] + Calcium [extracellular space]
   Genes: WP_024854716.1

11. Cadmium transport out via ABC system, EC 3.6.3.46
   ATP [cytosol] + Cadmium [cytosol] + H2O [cytosol] → ADP [cytosol] + H+ [cytosol] + Phosphate [cytosol] + Cadmium [extracellular space]
   Genes: WP_024852832.1 or WP_024853148.1

12. Cellobiose transport via PEP:Pyr PTS
   Phosphoenolpyruvate [cytosol] + Cellobiose [extracellular space] → Pyruvate [periplasm] + 6pgg c [cytosol]
   Genes: WP_024853304.1

13. Choline sulfate transport in via ABC system
   ATP [cytosol] + H2O [cytosol] + Choline sulfate [extracellular space] → ADP [cytosol] + H+ [cytosol] + Phosphate [cytosol] + Choline sulfate [cytosol]

14. Cobalt transport via ABC system
   ATP [cytosol] + H2O [cytosol] + Co2+ [extracellular space] → ADP [cytosol] + Co2+ [cytosol] + H+ [cytosol] + Phosphate [cytosol]
   Genes: WP_004844024.1 and WP_009244162.1 and WP_009244163.1

15. Cys Gly transport in via symport
   Cys-Gly [extracellular space] + H+ [extracellular space] → Cys-Gly [cytosol] + H+ [cytosol]

16. Diacetyl transport out via proton antiport
   H+ [extracellular space] + Diacetyl [cytosol] → H+ [cytosol] + Diacetyl [extracellular space]

17. D-alanine transport via proton symport
   D-Alanine [extracellular space] + H+ [extracellular space] ⇌ D-Alanine [cytosol] + H+ [cytosol]
   Genes: WP_024854177.1

18. Dodecanoate transport via proton symport
   Dodecanoate (n-C12:0) [periplasm] + H+ [periplasm] → Dodecanoate (n-C12:0) [cytosol] + H+ [cytosol]

19. Dextrin transport in via proton symport
   H+ [extracellular space] + Dextrin [extracellular space] → H+ [cytosol] + Dextrin [cytosol]

20. Iron (II) transport via ABC system
   ATP [cytosol] + H2O [cytosol] + Fe2+ [extracellular space] → ADP [cytosol] + Fe2+ [cytosol] + H+ [cytosol] + Phosphate [cytosol]
   Genes: WP_004844417.1 or WP_024852347.1 or (WP_004844636.1 and WP_024852834.1) or (WP_024853966.1 and WP_024854842.1)

21. Iron (III) transport via ABC system, EC 3.6.3.30
   ATP [cytosol] + H2O [cytosol] + Fe3+ [extracellular space] → ADP [cytosol] + Fe3+ [cytosol] + H+ [cytosol] + Phosphate [cytosol]
   Genes: WP_024853966.1 and WP_024854842.1

22. Folate transport via proton simport
   H+ [extracellular space] + Folate [extracellular space] ⇌ H+ [cytosol] + Folate [cytosol]

23. D-fructose transport via PEP:Pyr PTS
   Phosphoenolpyruvate [cytosol] + D-Fructose [extracellular space] → D-Fructose 1-phosphate [cytosol] + Pyruvate [cytosol]
   Genes: WP_024854537.1 or (WP_004840395.1 and WP_024852549.1 and WP_024854537.1)

24. Galactitol transport via PEP:Pyr PTS
   Phosphoenolpyruvate [cytosol] + Galactitol [extracellular space] → Galactitol 1-phosphate [cytosol] + Pyruvate [cytosol]

25. D-galacturonate transport via proton symport, reversible
   D-Galacturonate [extracellular space] + H+ [extracellular space] ⇌ D-Galacturonate [cytosol] + H+ [cytosol]

26. D-glucosamine transport via PEP:Pyr PTS
   Phosphoenolpyruvate [cytosol] + D-Glucosamine [extracellular space] → D-Glucosamine 6-phosphate [cytosol] + Pyruvate [cytosol]
   Genes: WP_004840395.1 and WP_004844030.1 and WP_024852549.1

27. D-gluconate transport via proton symport, reversible
   D-Gluconate [extracellular space] + H+ [extracellular space] ⇌ D-Gluconate [cytosol] + H+ [cytosol]
   Genes: WP_024852311.1

28. D-glucose transport via PEP:Pyr PTS
   Phosphoenolpyruvate [cytosol] + D-Glucose [extracellular space] → D-Glucose 6-phosphate [cytosol] + Pyruvate [cytosol]
   Genes: WP_004840395.1 and WP_024852549.1 and WP_024854609.1

29. L-glutamine transport via ABC system, EC 3.6.3.21
   ATP [cytosol] + H2O [cytosol] + L-Glutamine [extracellular space] → ADP [cytosol] + L-Glutamine [cytosol] + H+ [cytosol] + Phosphate [cytosol]
   Genes: WP_024854719.1 and WP_024854720.1 and WP_024854721.1

30. L-glutamate transport via ABC system, EC 3.6.3.21
   ATP [cytosol] + H2O [cytosol] + L-Glutamate [extracellular space] → ADP [cytosol] + L-Glutamate [cytosol] + H+ [cytosol] + Phosphate [cytosol]
   Genes: WP_004843566.1 and WP_024854147.1

31. L glutamate transport via proton symport  reversible
   L-Glutamate [extracellular space] + H+ [extracellular space] ⇌ L-Glutamate [cytosol] + H+ [cytosol]
   Genes: WP_024853575.1

32. Glucan transport via ATP transporter
   ATP [cytosol] + H2O [cytosol] + Beta-1,3/1,4-glucan (Barley, n=6, Glc beta1->3,4 Glc) [extracellular space] → ADP [cytosol] + H+ [cytosol] + Phosphate [cytosol] + Beta-1,3/1,4-glucan (Barley, n=6, Glc beta1->3,4 Glc) [cytosol]

33. Glucan transport via ATP transporter
   ATP [cytosol] + H2O [cytosol] + Beta-1,3/1,4-glucan (Barley, n=4, Glc beta1->3,4 Glc) [extracellular space] → ADP [cytosol] + H+ [cytosol] + Phosphate [cytosol] + Beta-1,3/1,4-glucan (Barley, n=4, Glc beta1->3,4 Glc) [cytosol]

34. Na+/glutamate symport
   L-Glutamate [extracellular space] + Sodium [extracellular space] → L-Glutamate [cytosol] + Sodium [cytosol]
   Genes: WP_024853575.1

35. Glycine betaine transport via proton symport, reversible
   Glycine betaine [extracellular space] + H+ [extracellular space] ⇌ Glycine betaine [cytosol] + H+ [cytosol]

36. Sn-Glycerol 3-phosphate transport via ABC system, EC 3.6.3.20
   ATP [cytosol] + H2O [cytosol] + Glycerol 3-phosphate [extracellular space] → ADP [cytosol] + Glycerol 3-phosphate [cytosol] + H+ [cytosol] + Phosphate [cytosol]
   Genes: WP_024853277.1 and WP_024854272.1 and WP_044930313.1

37. Hexadecanoate transport via proton symport
   H+ [periplasm] + Hexadecanoate (n-C16:0) [periplasm] → H+ [cytosol] + Hexadecanoate (n-C16:0) [cytosol]

38. Hydroquinone transport inout via proton symport
   H+ [extracellular space] + Hydroquinone [extracellular space] ⇌ H+ [cytosol] + Hydroquinone [cytosol]

39. L isoleucine reversible transport via proton symport
   H+ [extracellular space] + L-Isoleucine [extracellular space] ⇌ H+ [cytosol] + L-Isoleucine [cytosol]
   Genes: WP_024852467.1

40. Potassium ABC transporter, EC 3.6.3.12
   ATP [cytosol] + H2O [cytosol] + Potassium [extracellular space] → ADP [cytosol] + H+ [cytosol] + Potassium [cytosol] + Phosphate [cytosol]
   Genes: WP_024854598.1 and WP_024854599.1 and WP_024854600.1

41. L leucine reversible transport via proton symport
   H+ [extracellular space] + L-Leucine [extracellular space] ⇌ H+ [cytosol] + L-Leucine [cytosol]
   Genes: WP_024852467.1

42. Laminoribiose transport via ABC-transporter
   ATP [cytosol] + H2O [cytosol] + Laminaribiose [extracellular space] → ADP [cytosol] + H+ [cytosol] + Phosphate [cytosol] + Laminaribiose [cytosol]

43. Namalate symporter
   L-Malate [extracellular space] + Sodium [extracellular space] → L-Malate [cytosol] + Sodium [cytosol]
   Genes: WP_044930568.1

44. Maltose transport via ABC system, EC 3.6.3.19
   ATP [cytosol] + H2O [cytosol] + Maltose [extracellular space] → ADP [cytosol] + H+ [cytosol] + Maltose [cytosol] + Phosphate [cytosol]

45. Maltotriose transport via ABC system, EC 3.6.3
   ATP [cytosol] + H2O [cytosol] + Maltotriose [extracellular space] → ADP [cytosol] + H+ [cytosol] + Maltotriose [cytosol] + Phosphate [cytosol]

46. MAN6P transport inout via proton symport
   H+ [extracellular space] + D-Mannose 6-phosphate [extracellular space] ⇌ H+ [cytosol] + D-Mannose 6-phosphate [cytosol]

47. L-methionine transport via ABC system
   ATP [cytosol] + H2O [cytosol] + L-Methionine [extracellular space] → ADP [cytosol] + H+ [cytosol] + L-Methionine [cytosol] + Phosphate [cytosol]
   Genes: WP_004841252.1 and WP_024853634.1 and WP_024853635.1

48. Magnesium transport in/out via permease (no H+)
   Magnesium [extracellular space] → Magnesium [cytosol]
   Genes: WP_004843876.1 or WP_024852941.1

49. Manganese transport in via proton symport
   H+ [extracellular space] + Mn2+ [extracellular space] → H+ [cytosol] + Mn2+ [cytosol]

50. Molybdate transport via ABC system, EC 3.6.3.29
   ATP [cytosol] + H2O [cytosol] + Molybdate [extracellular space] → ADP [cytosol] + H+ [cytosol] + Molybdate [cytosol] + Phosphate [cytosol]
   Genes: WP_024852923.1 and WP_024852924.1 and WP_024852925.1

51. Nitrite transport in via proton symport, reversible
   H+ [extracellular space] + Nitrite [extracellular space] ⇌ H+ [cytosol] + Nitrite [cytosol]
   Genes: WP_024852565.1

52. O-antigen unit (O5) translocase
   H+ [periplasm] + Undecaprenyl diphosphate galactose-rhamnose-mannose-abequose-acetyl [cytosol] → H+ [cytosol] + Undecaprenyl diphosphate galactose-rhamnose-mannose-abequose-acetyl [periplasm]

53. O-antigen unit (O5) translocase
   Undecaprenyl diphosphate galactose-rhamnose-mannose-abequose-acetyl [periplasm] → Undecaprenyl diphosphate galactose-rhamnose-mannose-abequose-acetyl [extracellular space]

54. Octadecanoate transport via proton symport
   H+ [periplasm] + Octadecanoate (n-C18:0) [periplasm] → H+ [cytosol] + Octadecanoate (n-C18:0) [cytosol]

55. Octadecenoate transport via proton symport
   H+ [periplasm] + Octadecenoate (n-C18:1) [periplasm] → H+ [cytosol] + Octadecenoate (n-C18:1) [cytosol]

56. Oxalate transport in via proton symport
   H+ [extracellular space] + Oxalate [extracellular space] → H+ [cytosol] + Oxalate [cytosol]

57. Pdima translocase
   Phthiocerol dimycocerosate A (Mtb) [cytosol] → Phthiocerol dimycocerosate A (Mtb) [extracellular space]

58. Phosphate transport via ABC system, EC 3.6.3.27
   ATP [cytosol] + H2O [cytosol] + Phosphate [extracellular space] → ADP [cytosol] + H+ [cytosol] + 2 Phosphate [cytosol]
   Genes: WP_024853071.1

59. Phosphate transport in/out via three Na+ symporter
   3 Sodium [extracellular space] + Phosphate [extracellular space] → 3 Sodium [cytosol] + Phosphate [cytosol]
   Genes: WP_024853072.1

60. Riboflavin transport in via proton symport
   H+ [extracellular space] + Riboflavin [extracellular space] → H+ [cytosol] + Riboflavin [cytosol]
   Genes: WP_004843967.1

61. Nicotinamide riboside transport into periplasm
   N Ribosylnicotinamide C11H15N2O5 [extracellular space] → N Ribosylnicotinamide C11H15N2O5 [periplasm]

62. Nicotinamide riboside transport
   N Ribosylnicotinamide C11H15N2O5 [periplasm] → N Ribosylnicotinamide C11H15N2O5 [cytosol]
   Genes: WP_044930088.1

63. Ferredoxin:NAD oxidoreductase ( 2 protons traslocation)
   3 H+ [cytosol] + NAD+ [cytosol] + Ferredoxin (reduced form 4:2) [cytosol] → NADH [cytosol] + 2 H+ [extracellular space] + Ferredoxin (oxidized form 4:2) [cytosol]
   Genes: WP_004843453.1 and WP_004843455.1 and WP_009244753.1 and WP_009244754.1 and WP_024854864.1 and WP_024854865.1

64. Salicin transport via PEP:Pyr PTS
   Phosphoenolpyruvate [cytosol] + Salicin [extracellular space] → Pyruvate [cytosol] + Salicin 6-phosphate [cytosol]
   Genes: WP_004840395.1 and WP_024852549.1 and WP_024854172.1

65. Sulfur diffusion
   Sulfur [extracellular space] ⇌ Sulfur [cytosol]
   Genes: none (spontaneous)

66. Tartrate/succinate antiporter
   Succinate [cytosol] + L-tartrate [extracellular space] ⇌ L-tartrate [cytosol] + Succinate [extracellular space]

67. L tryptophan reversible transport via proton symport
   H+ [extracellular space] + L-Tryptophan [extracellular space] ⇌ H+ [cytosol] + L-Tryptophan [cytosol]

68. Tetradecanoate transport via proton symport
   H+ [periplasm] + Tetradecanoate (n-C14:0) [periplasm] → H+ [cytosol] + Tetradecanoate (n-C14:0) [cytosol]

69. Urate permease
   H+ [extracellular space] + Urate [extracellular space] ⇌ H+ [cytosol] + Urate [cytosol]
   Genes: WP_022036826.1 or WP_024852937.1

70. L valine reversible transport via proton symport
   H+ [extracellular space] + L-Valine [extracellular space] ⇌ H+ [cytosol] + L-Valine [cytosol]
   Genes: WP_024852467.1

71. Xanthine transport in via proton symport
   H+ [extracellular space] + Xanthine [extracellular space] → H+ [cytosol] + Xanthine [cytosol]
   Genes: WP_022036826.1 or WP_024852445.1

72. Xylotriose ABC transport
   ATP [cytosol] + H2O [cytosol] + Xylotriose [extracellular space] → ADP [cytosol] + H+ [cytosol] + Phosphate [cytosol] + Xylotriose [cytosol]

73. D-xylose transport via ABC system
   ATP [cytosol] + H2O [cytosol] + D-Xylose [extracellular space] → ADP [cytosol] + H+ [cytosol] + Phosphate [cytosol] + D-Xylose [cytosol]
   Genes: WP_024853084.1 and WP_024853085.1 and WP_081741067.1

74. Xylobiose ABC transport
   ATP [cytosol] + H2O [cytosol] + Xylobiose [extracellular space] → ADP [cytosol] + H+ [cytosol] + Phosphate [cytosol] + Xylobiose [cytosol]

75. Copper transport via ABC system, EC 3.6.3.4
   ATP [cytosol] + H2O [cytosol] + Cu2+ [extracellular space] → ADP [cytosol] + Cu2+ [cytosol] + H+ [cytosol] + Phosphate [cytosol]
   Genes: WP_024852832.1

76. Copper export via ATPase, EC 3.6.3.4
   ATP [cytosol] + Cu2+ [cytosol] + H2O [cytosol] → ADP [cytosol] + H+ [cytosol] + Phosphate [cytosol] + Cu2+ [extracellular space]
   Genes: WP_024852832.1 or WP_024854427.1

77. D-ribose transport via ABC system, EC 3.6.3.17
   ATP [cytosol] + H2O [cytosol] + D-Ribose [extracellular space] → ADP [cytosol] + H+ [cytosol] + Phosphate [cytosol] + D-Ribose [cytosol]
   Genes: (WP_009245688.1 and WP_024853085.1 and WP_024853567.1 and WP_024853569.1) or (WP_024853084.1 and WP_024853085.1 and WP_024853569.1 and WP_024854544.1)

78. D ribose transport out via ABC system
   ATP [cytosol] + H2O [cytosol] + D-Ribose [cytosol] → ADP [cytosol] + H+ [cytosol] + Phosphate [cytosol] + D-Ribose [extracellular space]
   Genes: WP_009245688.1 and WP_024853085.1 and WP_024853567.1 and WP_024853569.1

Genes: WP_004844031.1, WP_004840395.1, WP_024852549.1, WP_024852667.1, WP_024852668.1, WP_024853673.1, WP_024853690.1, WP_024854172.1, WP_024853575.1, WP_024854716.1, WP_024852832.1, WP_024853148.1, WP_024853304.1, WP_004844024.1, WP_009244162.1, WP_009244163.1, WP_024854427.1, WP_024854177.1, WP_004844417.1, WP_024852347.1, WP_004844636.1, WP_024852834.1, WP_024853966.1, WP_024854842.1, WP_024854537.1, WP_004844030.1, WP_024852311.1, WP_024854609.1, WP_024854719.1, WP_024854720.1, WP_024854721.1, WP_004843566.1, WP_024854147.1, WP_024853277.1, WP_024854272.1, WP_044930313.1, WP_024852467.1, WP_024854598.1, WP_024854599.1, WP_024854600.1, WP_044930568.1, WP_004841252.1, WP_024853634.1, WP_024853635.1, WP_004843876.1, WP_024852941.1, WP_024852923.1, WP_024852924.1, WP_024852925.1, WP_024852565.1, WP_024853071.1, WP_024853072.1, WP_009245688.1, WP_024853085.1, WP_024853567.1, WP_024853569.1, WP_024853084.1, WP_024854544.1, WP_004843967.1, WP_044930088.1, WP_004843453.1, WP_004843455.1, WP_009244753.1, WP_009244754.1, WP_024854864.1, WP_024854865.1, WP_022036826.1, WP_024852937.1, WP_024852445.1, WP_081741067.1

Subsystem: Transport